# Cardiolipin Biosynthesis CL(a-13:0/i-12:0/i-14:0/i-18:0)[rac] (SMP0430788)

Organism: Mus musculus
Category: Metabolite Pathway / Metabolic

## Summary
Cardiolipin (CL) is an important component of the inner mitochondrial membrane where it constitutes about 20% of the total lipid composition. It is essential for the optimal function of numerous enzymes that are involved in mitochondrial energy metabolism (Wikipedia). Cardiolipin biosynthesis occurs mainly in the mitochondria, but there also exists an alternative synthesis route for CDP-diacylglycerol that takes place in the endoplasmic reticulum. This second route may supplement this pathway. All membrane-localized enzymes are coloured dark green in the image. First, dihydroxyacetone phosphate (or glycerone phosphate) from glycolysis is used by the cytosolic enzyme glycerol-3-phosphate dehydrogenase [NAD(+)] to synthesize sn-glycerol 3-phosphate. Second, the mitochondrial outer membrane enzyme glycerol-3-phosphate acyltransferase esterifies an acyl-group to the sn-1 position of sn-glycerol 3-phosphate to form 1-acyl-sn-glycerol 3-phosphate (lysophosphatidic acid or LPA). Third, the enzyme 1-acyl-sn-glycerol-3-phosphate acyltransferase converts LPA into phosphatidic acid (PA or 1,2-diacyl-sn-glycerol 3-phosphate) by esterifying an acyl-group to the sn-2 position of the glycerol backbone. PA is then transferred to the inner mitochondrial membrane to continue cardiolipin synthesis. Fourth, magnesium-dependent phosphatidate cytidylyltransferase catalyzes the conversion of PA into CDP-diacylglycerol. Fifth, CDP-diacylglycerol--glycerol-3-phosphate 3-phosphatidyltransferase synthesizes phosphatidylglycerophosphate (PGP). Sixth, phosphatidylglycerophosphatase and protein-tyrosine phosphatase dephosphorylates PGP to form phosphatidylglycerol (PG). Last, cardiolipin synthase catalyzes the synthesis of cardiolipin by transferring a phosphatidyl group from a second CDP-diacylglycerol to PG. It requires a divalent metal cation cofactor.

## References
PMID 3027100, PMID 3755721, PMID 3015943, PMID 1721057, PMID 16682971, PMID 16141072